Organism: Mus musculus
Category: Metabolic

Description
A triglyceride (TG, triacylglycerol, TAG, or triacylglyceride) is an ester derived from glycerol and three fatty acids. Triglycerides are the main constituents of body fat in humans and other animals, as well as vegetable fat. They are also present in the blood to enable the bidirectional transference of adipose fat and blood glucose from the liver, and are a major component of human skin oils (Wikipedia). De novo biosynthesis of triglycerides is also known as the phosphatidic acid pathway, and it is mainly associated with the liver and adipose tissue. All membrane-localized enzymes are coloured dark green in the image. First, dihydroxyacetone phosphate (or glycerone phosphate) from glycolysis is used by the cytosolic enzyme glycerol-3-phosphate dehydrogenase [NAD(+)] to synthesize sn-glycerol 3-phosphate. Second, the mitochondrial outer membrane enzyme glycerol-3-phosphate acyltransferase esterifies an acyl-group to the sn-1 position of sn-glycerol 3-phosphate to form 1-acyl-sn-glycerol 3-phosphate (lysophosphatidic acid or LPA). The next three steps are localized to the endoplasmic reticulum membrane. The enzyme 1-acyl-sn-glycerol-3-phosphate acyltransferase converts LPA into phosphatidic acid (1,2-diacyl-sn-glycerol 3-phosphate) by esterifying an acyl-group to the sn-2 position of the glycerol backbone. Next, magnesium-dependent phosphatidate phosphatase catalyzes the conversion of phosphatidic acid into diacylglycerol. Last, the enzyme diacylglycerol O-acyltransferase synthesizes triacylglycerol from diacylglycerol and a fatty acyl-CoA.

Reactions
1. NADH + Dihydroxyacetone phosphate + Hydrogen Ion => NAD + Glycerol 3-phosphate; catalysed by Glycerol-3-phosphate dehydrogenase [NAD(+)], cytoplasmic (Gpd1)
2. Isodocosanoyl-CoA + Glycerol 3-phosphate => Coenzyme A + LPA(i-22:0/0:0); catalysed by Glycerol-3-phosphate acyltransferase 1, mitochondrial (Gpam)
3. Transport: LPA(i-22:0/0:0) [Mitochondrial Outer Membrane] => LPA(i-22:0/0:0) [Endoplasmic Reticulum Membrane]
4. Anteisopentadecanoyl-CoA + LPA(i-22:0/0:0) => Coenzyme A + PA(i-22:0/a-15:0); catalysed by 1-acyl-sn-glycerol-3-phosphate acyltransferase beta (Agpat2)
5. Water + PA(i-22:0/a-15:0) => DG(i-22:0/a-15:0/0:0) + Phosphate; catalysed by Phosphatidate phosphatase LPIN1 (Lpin1)
6. DG(i-22:0/a-15:0/0:0) + Isotridecanoyl-CoA => Coenzyme A + TG(i-22:0/a-15:0/i-13:0); catalysed by Diacylglycerol O-acyltransferase 1 (Dgat1)

Linked pathways
Glycolysis via Dihydroxyacetone phosphate

Proteins
Diacylglycerol O-acyltransferase 1 (Dgat1, Q9Z2A7); Glycerol-3-phosphate acyltransferase 1, mitochondrial (Gpam, Q61586); Phosphatidate phosphatase LPIN1 (Lpin1, Q91ZP3); 1-acyl-sn-glycerol-3-phosphate acyltransferase beta (Agpat2, Q8K3K7); Glycerol-3-phosphate dehydrogenase [NAD(+)], cytoplasmic (Gpd1, P13707)

Metabolites
Anteisopentadecanoyl-CoA; Coenzyme A; DG(i-22:0/a-15:0/0:0); Dihydroxyacetone phosphate; Glycerol 3-phosphate; Hydrogen Ion; Isodocosanoyl-CoA; Isotridecanoyl-CoA; LPA(i-22:0/0:0); NAD; NADH; PA(i-22:0/a-15:0); Phosphate; TG(i-22:0/a-15:0/i-13:0); Water

Pathway: De Novo Triacylglycerol Biosynthesis TG(i-22:0/a-15:0/i-13:0) (SMP0104301, PW105341)